model (kaist-sbml/gem): Peptidoglycan biosynthesis
Organism: Streptomyces coelicolor A3(2)
11 reactions and 11 genes.

1. phospho-N-acetylmuramoyl-pentapeptide-transferase (meso-2,6-diaminopimelate), EC 2.7.8.13
   Undecaprenyl phosphate + UDP-N-acetylmuramoyl-L-alanyl-D-glutamyl-meso-2,6-diaminopimeloyl-D-alanyl-D-alanine -> Undecaprenyl-diphospho-N-acetylmuramoyl-L-alanyl-D-glutamyl-meso-2,6-diaminopimeloyl-D-alanyl-D-alanine + UMP  (cytoplasm)
   Genes: SCO2087

2. murein D,D-carboxypeptidase (murein5p3p)
   two linked disacharide pentapeptide and tripeptide murein units (uncrosslinked, middle of chain) + H2O -> D-Alanine + two linked disacharide tetrapeptide and tripeptide murein units (uncrosslinked, middle of chain)  (cytoplasm)
   Genes: SCO3408 or SCO3811 or SCO4847 or SCO6131

3. murein polymerizing transglycosylase
   2 Undecaprenyl-diphospho-N-acetylmuramoyl-(N-acetylglucosamine)-L-ala-D-glu-meso-2,6-diaminopimeloyl-D-ala-D-ala -> 2 Undecaprenyl diphosphate + two linked disacharide pentapeptide murein units (uncrosslinked, middle of chain) + 2 H+  (cytoplasm)
   Genes: (SCO3847 or SCO5301) and (SCO2709 or SCO3894)

4. murein crosslinking transpeptidase 1A:(A2pm->D-ala)
   two linked disacharide pentapeptide murein units (uncrosslinked, middle of chain) -> two disacharide linked murein units, pentapeptide crosslinked tetrapeptide (A2pm->D-ala) (middle of chain) + D-Alanine  (cytoplasm)
   Genes: SCO3847 or SCO5301 or SCO2608 or SCO2090

5. murein D,D-carboxypeptidase (murein5px4p)
   H2O + two disacharide linked murein units, pentapeptide crosslinked tetrapeptide (A2pm->D-ala) (middle of chain) -> D-Alanine + two disacharide linked murein units, tetrapeptide corsslinked tetrapeptide (A2pm->D-ala) (middle of chain)  (cytoplasm)
   Genes: SCO3408 or SCO3811 or SCO4847 or SCO6131

6. murein crosslinking transpeptidase 1B:(A2pm->A2pm)
   two linked disacharide pentapeptide murein units (uncrosslinked, middle of chain) -> two disacharide linked murein units, pentapeptide corsslinked tripeptide (A2pm->A2pm) (middle of chain) + D-Alanyl-D-alanine  (cytoplasm)
   Genes: SCO3847 or SCO5301

7. murein D,D-carboxypeptidase (murein5p5p)
   two linked disacharide pentapeptide murein units (uncrosslinked, middle of chain) + H2O -> D-Alanine + two linked disacharide pentapeptide and tetrapeptide murein units (uncrosslinked, middle of chain)  (cytoplasm)
   Genes: SCO3408 or SCO3811 or SCO4847 or SCO6131

8. murein D,D-carboxypeptidase (murein5p4p)
   two linked disacharide pentapeptide and tetrapeptide murein units (uncrosslinked, middle of chain) + H2O -> D-Alanine + two linked disacharide tetrapeptide murein units (uncrosslinked, middle of chain)  (cytoplasm)
   Genes: SCO3408 or SCO3811 or SCO4847 or SCO6131

9. murein polymerizing transglycosylase 2 (three linked units)
   two linked disacharide pentapeptide murein units (uncrosslinked, middle of chain) + Undecaprenyl-diphospho-N-acetylmuramoyl-(N-acetylglucosamine)-L-ala-D-glu-meso-2,6-diaminopimeloyl-D-ala-D-ala -> Undecaprenyl diphosphate + three linked disacharide pentapeptide murein units (uncrosslinked, middle of chain) + H+  (cytoplasm)
   Genes: (SCO3847 or SCO5301) and (SCO2709 or SCO3894)

10. murein crosslinking transpeptidase 1A:(A2pm->D-ala)
   three linked disacharide pentapeptide murein units (uncrosslinked, middle of chain) -> three disacharide linked murein units (pentapeptide crosslinked tetrapeptide (A2pm->D-ala) tetrapeptide corsslinked tetrapeptide (A2pm->D-ala)) (middle of chain) + 2 D-Alanine  (cytoplasm)
   Genes: SCO3847 or SCO5301 or SCO2608 or SCO2090

11. murein D,D-carboxypeptidase (murein5px4px4p)
   three disacharide linked murein units (pentapeptide crosslinked tetrapeptide (A2pm->D-ala) tetrapeptide corsslinked tetrapeptide (A2pm->D-ala)) (middle of chain) + H2O -> D-Alanine + three disacharide linked murein units (tetrapeptide crosslinked tetrapeptide (A2pm->D-ala) & tetrapeptide corsslinked tetrapeptide (A2pm->D-ala)) (middle of chain)  (cytoplasm)
   Genes: SCO3408 or SCO3811 or SCO4847 or SCO6131

Genes: SCO2087, SCO3847, SCO5301, SCO2608, SCO2090, SCO3408, SCO3811, SCO4847, SCO6131, SCO2709, SCO3894